One subsystem of Path2Models BMID000000140678, a genome-scale metabolic model of Brevibacillus brevis (strain 47 / JCM 6285 / NBRC 100599): 4 reactions and 9 genes.
The model assigns no subsystems; reactions are grouped by the KEGG pathway of their KEGG reaction, so a group may be only a fragment of its pathway. Arrows are two-way because the pipeline did not curate directions.

1. (R)-3-Hydroxybutanoate:NAD+ oxidoreductase, EC 1.1.1.30
   (R)-3-hydroxybutanoate + NAD(+) <-> H(+) + NADH(2-) + acetoacetate  (intracellular)
   Genes: BBR47_03510 or MetaCyc_GHYS_416_MONOMER

2. (S)-3-hydroxy-3-methylglutaryl-CoA acetoacetate-lyase (acetyl-CoA-forming), EC 4.1.3.4
   acetoacetate + acetyl-CoA(4-) <-> (3S)-3-hydroxy-3-methylglutaryl-CoA(5-)  (intracellular)
   Genes: BBR47_38570 or MetaCyc_GHYS_3988_MONOMER

3. succinyl-CoA:acetoacetate CoA-transferase, EC 2.8.3.5
   acetoacetate + succinyl-CoA(5-) <-> acetoacetyl-CoA(4-) + succinate(2-)  (intracellular)
   Genes: BBR47_49540 or BBR47_49550

4. Acetyl-CoA:acetyl-CoA C-acetyltransferase, EC 2.3.1.16, 2.3.1.9
   CoA + acetoacetyl-CoA(4-) <-> 2 acetyl-CoA(4-)  (intracellular)
   Genes: BBR47_16650 or BBR47_54580 or BBR47_54990

Subsystem: Synthesis and degradation of ketone bodies